Arnold2014_WT_cold_Loopless_Cyclic_Nmin (HAHerrmann/FluxSamplingCol0Fum2): genome-scale metabolic model of Arabidopsis thaliana
File Arnold2014_WT_cold_Loopless_Cyclic_Nmin.xml in the GitHub repository HAHerrmann/FluxSamplingCol0Fum2.

The model has 553 reactions, 504 metabolites and 633 genes. Metabolites by compartment: chloroplast 201, cytosol 156, mitochondrion 91, peroxisome 54, lumen 1, intermembraneSpace 1.

Subsystems (reactions, genes):
- transport: 124, 0
- export: 89, 0
- nucleotide metabolism: 20, 21
- pyruvate metabolism: 19, 24
- proline synthesis: 13, 7
- photorespiration: 11, 29
- histidine synthesis: 10, 11
- IMP synthesis: 10, 12
- starch degradation: 8, 10
- glycolysis: 8, 28
- import: 8, 0
- Shikimate pathway: 7, 10
- arginine synthesis: 7, 8
- glutamate synthesis: 7, 9
- glycine synthesis: 7, 17
- lysine synthesis: 7, 11
- light reactions: 6, 55
- starch synthesis: 6, 15
- cysteine synthesis: 6, 13
- isoleucine synthesis: 6, 9
- leucine synthesis: 6, 14
- methionine synthesis: 6, 13
- tryptophan synthesis: 6, 15
- Calvin-Benson cycle: 5, 19
- tricarboxylic acid cycle: 5, 16
- pentose phosphate pathway: 5, 15
- aspartate synthesis: 5, 11
- glutamate degradation: 5, 12
- proline degradation: 5, 3
- UMP synthesis: 5, 4
- Calvin-Benson cycle, glycolysis: 4, 13
- Calvin-Benson cycle, pentose phosphate pathway: 4, 6
- sucrose synthesis: 4, 6
- gluconeogenesis, glycolysis: 4, 12
- tricarboxylic acid cycle, glyoxylate cycle: 4, 8
- oxidative phosphorylation: 4, 66
- ADN salvage: 4, 10
- sulfur assimilation: 4, 11
- leucine synthesis, valine synthesis: 4, 4
- biomass reaction: 4, 0
- sucrose synthesis, gluconeogenesis, glycolysis: 3, 10
- sucrose degradation: 3, 10
- cellulose synthesis: 3, 10
- gluconeogenesis: 3, 11
- pyruvate decarboxylation: 3, 7
- pyrophosphate recycling: 3, 9
- THF recycling: 3, 4
- nitrate assimilation: 3, 4
- alanine synthesis: 3, 4
- glutamine synthesis: 3, 7
- methionine synthesis, threonine synthesis: 3, 4
- serine synthesis: 3, 6
- GMP synthesis: 3, 5
- maintenance: 3, 0
- Exchange and demand reactions: 3, 0
- trehalose synthesis: 2, 13
- photorespiration, glycine synthesis: 2, 4
- actyl-coenzyme A synthesis: 2, 7
- fatty acid synthesis: 2, 7
- carbon fixation: 2, 14
- methionine synthesis, THF recycling: 2, 10
- phenylalanine synthesis, tyrosine synthesis: 2, 4
- AMP synthesis: 2, 4
- starch degradation, sucrose degradation: 1, 1
- sucrose synthesis, sucrose degradation, gluconeogenesis: 1, 3
- sucrose synthesis, sucrose degradation: 1, 3
- sucrose synthesis, sucrose degradation, pyrophosphate recycling: 1, 2
- pyruvate decarboxylation, tricarboxylic acid cycle: 1, 3
- tricarboxylic acid cycle, oxidative phosphorylation: 1, 12
- PRPP synthesis: 1, 4
- TRX recycling: 1, 4
- arginine synthesis, UMP synthesis: 1, 2
- arginine synthesis, IMP synthesis, AMP synthesis: 1, 1
- asparagine synthesis, lysine synthesis, methionine synthesis: 1, 3
- isoleucine synthesis, leucine synthesis, valine synthesis: 1, 2
- lysine synthesis, methionine synthesis, threonine synthesis: 1, 6
- phenylalanine synthesis: 1, 6
- serine racemization: 1, 1
- threonine synthesis: 1, 3
- tyrosine synthesis: 1, 1
- valine synthesis: 1, 3
- CTP synthesis: 1, 5
- im-/export: 1, 0

Biomass reaction Carbon limiting biomass: 1.15818 Trehalose [cytosol] + 0.58559 Adenosine triphosphate [cytosol] + 33.8494 Glucose [cytosol] + 61.8204 Asparagine [cytosol] + 29.8197 Histidine [cytosol] + 363.883 Cellulose, 2 repeat units [cytosol] + 0.49638 Cytidine triphosphate [cytosol] + 0.31189 Shikimate [chloroplast] + 15.0859 Tryptophan [cytosol] + 5.53164 Urea [mitochondrion] + 27.9121 Cysteine [cytosol] + 38.112 Malate [mitochondrion] + 80.5717 Isoleucine [cytosol] + 245.77 Glycine [cytosol] + 142.422 Leucine [cytosol] + 132.782 Serine [cytosol] + 0.15305 GABA, 4-Aminobutyrate [cytosol] + 30.3798 Methionine [cytosol] + 59.6508 Phenylalanine [cytosol] + 131.213 Valine [cytosol] + 14.6073 Ornithine [chloroplast] + 227.347 Starch, X+2 glucose units [chloroplast] + 207.461 Alanine [cytosol] + 0.40478 Guanosine triphosphate [cytosol] + 125.429 Threonine [cytosol] + 0.68091 2-Deoxyadenosine 5-triphosphate [cytosol] + 1.30199 Succinate [mitochondrion] + 14.7742 Fructose [cytosol] + 42.3346 Tyrosine [cytosol] + 2.27742 Maltose [cytosol] + 0.40366 2-Deoxycytidine 5-triphosphate [cytosol] + 96.8832 Proline [cytosol] + 0.37141 2-Deoxyguanosine 5-triphosphate [cytosol] + 0.69281 2-Deoxythymidine 5-triphosphate [cytosol] + 779.97 Malonyl-acyl-carrier-protein [chloroplast] + 77.5839 Fumarate [mitochondrion] + 45.7267 Glutamine [cytosol] + 90.6841 Aspartate [cytosol] + 103.376 Glutamate [cytosol] + 64.1977 Arginine [cytosol] + 45.3982 Sucrose [cytosol] + 92.8976 Lysine [cytosol] + 0.61307 Uridine triphosphate [cytosol] => 2673.89 H+, proton [chloroplast] + 779.97 Acyl-carrier protein [chloroplast]

Biomass reaction Nitrogen limiting biomass: 2.82436 Trehalose [cytosol] + 0.62086 Adenosine triphosphate [cytosol] + 23.5392 Glucose [cytosol] + 110.85 Asparagine [cytosol] + 50.5994 Histidine [cytosol] + 363.883 Cellulose, 2 repeat units [cytosol] + 0.52628 Cytidine triphosphate [cytosol] + 0.19059 Shikimate [chloroplast] + 26.6481 Tryptophan [cytosol] + 10.3653 Urea [mitochondrion] + 47.3624 Cysteine [cytosol] + 10.8986 Malate [mitochondrion] + 136.842 Isoleucine [cytosol] + 415.158 Glycine [cytosol] + 241.743 Leucine [cytosol] + 224.023 Serine [cytosol] + 0.58323 GABA, 4-Aminobutyrate [cytosol] + 51.8182 Methionine [cytosol] + 101.656 Phenylalanine [cytosol] + 222.618 Valine [cytosol] + 9.64682 Ornithine [chloroplast] + 335.543 Starch, X+2 glucose units [chloroplast] + 351.016 Alanine [cytosol] + 0.42916 Guanosine triphosphate [cytosol] + 204.616 Threonine [cytosol] + 0.72193 2-Deoxyadenosine 5-triphosphate [cytosol] + 1.62992 Succinate [mitochondrion] + 10.6691 Fructose [cytosol] + 71.7365 Tyrosine [cytosol] + 5.37965 Maltose [cytosol] + 0.42798 2-Deoxycytidine 5-triphosphate [cytosol] + 164.003 Proline [cytosol] + 0.39378 2-Deoxyguanosine 5-triphosphate [cytosol] + 0.73455 2-Deoxythymidine 5-triphosphate [cytosol] + 826.957 Malonyl-acyl-carrier-protein [chloroplast] + 11.5874 Fumarate [mitochondrion] + 84.1204 Glutamine [cytosol] + 154.489 Aspartate [cytosol] + 176.895 Glutamate [cytosol] + 142.535 Arginine [cytosol] + 87.0151 Sucrose [cytosol] + 159.107 Lysine [cytosol] + 0.65 Uridine triphosphate [cytosol] => 5581.92 H+, proton [chloroplast] + 826.957 Acyl-carrier protein [chloroplast]